Phenylpropanoid biosynthesis in Salmonella enterica subsp enterica serovar Agona str 49 E 09
Subsystem of AGORA2 Salmonella enterica subsp enterica serovar Agona str 49 E 09, a genome-scale metabolic model of Salmonella enterica subsp enterica serovar Agona str 49 E 09, version 2.01. It holds 4 reactions and 2 genes.

1. Coniferyl aldehyde:NADP oxidoreductase (CALDHOR)
   Coniferaldehyde + H2O + NADP+ ⇌ Ferulate + 2 H+ + NADPH  (cytosol)
   Genes: SA49_RS17940 or WP_000173208.1

2. Coniferyl aldehyde:NAD oxidoreductase (CALDOR)
   Coniferaldehyde + H2O + NAD+ ⇌ Ferulate + 2 H+ + NADH  (cytosol)
   Genes: WP_000173208.1 or SA49_RS17940

3. sinapoyl aldehyde:NADP oxidoreductase (SALDOR)
   H2O + NADP+ + Sinapaldehyde ⇌ 2 H+ + NADPH + Sinapate  (cytosol)
   Genes: WP_000173208.1 or SA49_RS17940

4. sinapoyl aldehyde:NAD oxidoreductase (SPLALDOR)
   H2O + NAD+ + Sinapaldehyde ⇌ 2 H+ + NADH + Sinapate  (cytosol)
   Genes: WP_000173208.1 or SA49_RS17940

Genes: SA49_RS17940, WP_000173208.1